SRR9205872.asm1 (Gibbons-Lab/2021_microbiome_course_data): Transport, ABC system
Organism: an organism or community that the file does not name
6 reactions and 5 genes.
The model file names no subsystems; reactions are grouped by the subsystem or pathway that their identifiers have in BiGG, VMH, KEGG or MetaCyc, so a group may be only a fragment of its pathway.

- 4-Aminobutanoate [periplasm] + ATP [cytosol] + H2O [cytosol] → 4-Aminobutanoate [cytosol] + ADP [cytosol] + H+ [cytosol] + Phosphate [cytosol]. GABA transport via ABC system  periplasm, encoded by k141_1904_131.
- ATP [cytosol] + L-Carnosine [periplasm] + H2O [cytosol] → ADP [cytosol] + L-Carnosine [cytosol] + H+ [cytosol] + Phosphate [cytosol]. Carnosine transport via ABC system  periplasm, no gene assigned.
- ATP [cytosol] + H2O [cytosol] + Phenylacetaldehyde [periplasm] → ADP [cytosol] + H+ [cytosol] + Phenylacetaldehyde [cytosol] + Phosphate [cytosol]. Phenylacetaldehyde transport via ABC system  periplasm, encoded by k141_2009_5.
- ATP [cytosol] + H2O [cytosol] + Phenethylamine [periplasm] → ADP [cytosol] + H+ [cytosol] + Phenethylamine [cytosol] + Phosphate [cytosol]. Phenyl ethylamine transport via ABC system  periplasm, encoded by k141_2009_5.
- ATP [cytosol] + H2O [cytosol] + Siroheme [periplasm] → ADP [cytosol] + H+ [cytosol] + Phosphate [cytosol] + Siroheme [cytosol]. Siroheme transport via ABC system  periplasm to cytosol, encoded by k141_1340_15 and k141_1904_62.
- ATP [cytosol] + H2O [cytosol] + Urea [periplasm] → ADP [cytosol] + H+ [cytosol] + Phosphate [cytosol] + Urea [cytosol]. Urea transport via ABC system (periplasm), encoded by k141_51_7.

Genes: k141_1904_131, k141_2009_5, k141_1340_15, k141_1904_62, k141_51_7